# Cardiolipin Biosynthesis CL(18:0/18:0/22:6(4Z,7Z,10Z,13Z,16Z,19Z)/22:6(4Z,7Z,10Z,13Z,16Z,19Z)) (SMP0028098, PW028975)

Organism: Homo sapiens
Category: Metabolic

## Description
Cardiolipin (CL) is an important component of the inner mitochondrial membrane where it constitutes about 20% of the total lipid composition. It is essential for the optimal function of numerous enzymes that are involved in mitochondrial energy metabolism. (Wikipedia) Cardiolipin biosynthesis occurs mainly in the mitochondria, but there also exists an alternative synthesis route for CDP-diacylglycerol that takes place in the endoplasmic reticulum. This second route may supplement this pathway. All membrane-localized enzymes are coloured dark green in the image. First, dihydroxyacetone phosphate (or glycerone phosphate) from glycolysis is used by the cytosolic enzyme glycerol-3-phosphate dehydrogenase [NAD(+)] to synthesize sn-glycerol 3-phosphate. Second, the mitochondrial outer membrane enzyme glycerol-3-phosphate acyltransferase esterifies an acyl-group to the sn-1 position of sn-glycerol 3-phosphate to form 1-acyl-sn-glycerol 3-phosphate (lysophosphatidic acid or LPA). Third, the enzyme 1-acyl-sn-glycerol-3-phosphate acyltransferase converts LPA into phosphatidic acid (PA or 1,2-diacyl-sn-glycerol 3-phosphate) by esterifying an acyl-group to the sn-2 position of the glycerol backbone. PA is then transferred to the inner mitochondrial membrane to continue cardiolipin synthesis. Fourth, magnesium-dependent phosphatidate cytidylyltransferase catalyzes the conversion of PA into CDP-diacylglycerol. Fifth, CDP-diacylglycerol--glycerol-3-phosphate 3-phosphatidyltransferase synthesizes phosphatidylglycerophosphate (PGP). Sixth, phosphatidylglycerophosphatase and protein-tyrosine phosphatase dephosphorylates PGP to form phosphatidylglycerol (PG). Last, cardiolipin synthase catalyzes the synthesis of cardiolipin by transferring a phosphatidyl group from a second CDP-diacylglycerol to PG. It requires a divalent metal cation cofactor.

## Reactions and transport
1. NADH + Dihydroxyacetone phosphate + Hydrogen Ion => NAD + Glycerol 3-phosphate; catalysed by Glycerol-3-phosphate dehydrogenase [NAD(+)], cytoplasmic (GPD1)
2. Stearoyl-CoA + Glycerol 3-phosphate => Coenzyme A + LPA(18:0/0:0); catalysed by Glycerol-3-phosphate acyltransferase 1, mitochondrial (GPAM)
3. Stearoyl-CoA + LPA(18:0/0:0) => Coenzyme A + PA(18:0/18:0); catalysed by 1-acyl-sn-glycerol-3-phosphate acyltransferase epsilon (AGPAT5)
4. Cytidine triphosphate + PA(18:0/18:0) => Pyrophosphate + CDP-DG(18:0/18:0); catalysed by Phosphatidate cytidylyltransferase 2 (CDS2); EC 2.7.7.41
5. CDP-DG(18:0/18:0) + Glycerol 3-phosphate => Cytidine monophosphate + PGP(18:0/18:0); catalysed by CDP-diacylglycerol--glycerol-3-phosphate 3-phosphatidyltransferase, mitochondrial (PGS1); EC 2.7.8.5
6. Water + PGP(18:0/18:0) => PG(18:0/18:0) + Phosphate; catalysed by Phosphatidylglycerophosphatase and protein-tyrosine phosphatase 1 (PTPMT1)
7. PG(18:0/18:0) + CDP-DG(22:6(4Z,7Z,10Z,13Z,16Z,19Z)/22:6(4Z,7Z,10Z,13Z,16Z,19Z)) => Cytidine monophosphate + CL(18:0/18:0/22:6(4Z,7Z,10Z,13Z,16Z,19Z)/22:6(4Z,7Z,10Z,13Z,16Z,19Z)); catalysed by Cardiolipin synthase (CRLS1)

## Linked pathways
Glycolysis via Dihydroxyacetone phosphate

## Proteins
Phosphatidate cytidylyltransferase 2 (CDS2, O95674); Cardiolipin synthase (CRLS1, Q9UJA2); CDP-diacylglycerol--glycerol-3-phosphate 3-phosphatidyltransferase, mitochondrial (PGS1, Q32NB8); Glycerol-3-phosphate acyltransferase 1, mitochondrial (GPAM, Q9HCL2); Glycerol-3-phosphate dehydrogenase [NAD(+)], cytoplasmic (GPD1, P21695); Phosphatidylglycerophosphatase and protein-tyrosine phosphatase 1 (PTPMT1, Q8WUK0); 1-acyl-sn-glycerol-3-phosphate acyltransferase epsilon (AGPAT5, Q9NUQ2)

## Metabolites
CDP-DG(18:0/18:0); CDP-DG(22:6(4Z,7Z,10Z,13Z,16Z,19Z)/22:6(4Z,7Z,10Z,13Z,16Z,19Z)); CL(18:0/18:0/22:6(4Z,7Z,10Z,13Z,16Z,19Z)/22:6(4Z,7Z,10Z,13Z,16Z,19Z)); Coenzyme A; Cytidine monophosphate; Cytidine triphosphate; Dihydroxyacetone phosphate; Glycerol 3-phosphate; Hydrogen Ion; LPA(18:0/0:0); NAD; NADH; PA(18:0/18:0); PG(18:0/18:0); PGP(18:0/18:0); Phosphate; Pyrophosphate; Stearoyl-CoA; Water

## References
PMID 16678169, PMID 21173190, PMID 22409430, PMID 18238778, PMID 16460752, PMID 24549054, PMID 7772607, PMID 14702039, PMID 17974005